One subsystem of AGORA2 Klebsiella pneumoniae VAKPC269, a genome-scale metabolic model of Klebsiella pneumoniae VAKPC269, version 2.01: 15 reactions and 44 genes.
Reactions are grouped by the subsystem they have in other AGORA2 strains.

1. S Propane 1 2 diol dehydratase, EC 4.2.1.28
   (S)-propane-1,2-diol → H2O + Propanal  (cytoplasm)
   Genes: HK43_RS01295 or WP_002917676.1 or HK43_RS17665 or WP_002915744.1 or HK43_RS01305 or HK43_RS17655 or WP_002915750.1 or WP_002915746.1 or HK43_RS17660 or HK43_RS01300
   MetaNetX MNXR7633

2. 1,3-propanediol dehydrogenase, EC 1.1.1.202
   3-Hydroxypropanal + H+ + NADH → Propane-1,3-diol + NAD+  (cytoplasm)

3. 2-Hydroxybutyrate:NAD+ Oxidoreductase, EC 1.1.1.27
   2-Hydroxybutyrate + NAD+ ⇌ 2-Oxobutanoate + H+ + NADH  (cytoplasm)
   Genes: HK43_RS22425 or WP_002904491.1 or HK43_RS00835 or HK43_RS00060
   Rhea 36374; KEGG R01000; MetaNetX MNXR94796

4. 2-Oxobutanoate formate lyase, EC 2.3.1.54
   2-Oxobutanoate + CoA → Formate + Propanoyl-CoA  (cytoplasm)
   Genes: HK43_RS12910 or HK43_RS13670 or HK43_RS24250 or HK43_RS03455
   MetaNetX MNXR3938

5. 2-Methylcitrate Synthase, EC 2.3.3.5
   H2O + Oxaloacetate + Propanoyl-CoA → 2-methylcitrate(3-) + CoA + H+  (cytoplasm)
   Genes: HK43_RS10090
   Rhea 23783; KEGG R00931; MetaNetX MNXR101417

6. Propanoyl-CoA:FAD 2,3-oxidoreductase
   FAD + Propanoyl-CoA ⇌ FADH2 + acryloyl-CoA(4-)  (cytoplasm)
   Genes: HK43_RS04960 or WP_004151338.1 or HK43_RS04970

7. Phosphate acetyltransferase, EC 2.3.1.8
   phosphate + Propanoyl-CoA → CoA + Propanoyl phosphate  (cytoplasm)
   Genes: WP_002913722.1 or HK43_RS02455 or WP_002913196.1
   MetaNetX MNXR4501

8. Propionate kinase, EC 2.7.2.1
   ADP + Propanoyl phosphate ⇌ ATP + Propionate  (cytoplasm)
   Genes: HK43_RS02460 or HK43_RS12915 or WP_002913195.1 or HK43_RS12915 or WP_002915859.1 or HK43_RS17580 or WP_002915859.1 or HK43_RS12915
   MetaNetX MNXR4375

9. Acetate Coenzyme A Ligase (ADP-Forming), EC 6.2.1.13
   ATP + CoA + Propionate → ADP + phosphate + Propanoyl-CoA  (cytoplasm)
   Genes: (WP_002885145.1 or HK43_RS01845) and unknown gene
   MetaNetX MNXR95221

10. S 2 Methyl 3 oxopropanoyl CoA pyruvate carboxyltransferase
   (S)-methylmalonyl-CoA(5-) + Pyruvate ⇌ Oxaloacetate + Propanoyl-CoA  (cytoplasm)
   Genes: HK43_RS17030 or WP_002886928.1
   MetaNetX MNXR84576

11. Malonyl CoA pyruvate carboxytransferase
   Malonyl-CoA + Pyruvate ⇌ Acetyl-CoA + Oxaloacetate  (cytoplasm)
   Genes: WP_002886928.1 or HK43_RS17030
   MetaNetX MNXR14578

12. 3-Hydroxypropionate Dehydrogenase, EC 1.1.1.59
   3-hydroxypropionate + NAD+ ⇌ H+ + 3-oxopropanoate + NADH  (cytoplasm)
   Genes: HK43_RS12085
   MetaNetX MNXR161

13. 3-Oxopropanoate:NADP+ oxidoreductase (decarboxylating, CoA-acetylating)
   CoA + 3-oxopropanoate + NADP+ ⇌ H+ + Malonyl-CoA + NADPH  (cytoplasm)
   Genes: WP_002920570.1 or WP_002913227.1 or HK43_RS18975 or HK43_RS15890 or WP_004884666.1
   MetaNetX MNXR8994

14. Acetoacetyl Coenzyme A:Acetate Coa-Transferase, EC 6.2.1.16
   Acetoacetate + ATP + CoA → Acetoacetyl-CoA + AMP + Diphosphate  (cytoplasm)
   Genes: unknown gene and (WP_002910904.1 or WP_004150815.1 or HK43_RS13070)
   Rhea 16120; KEGG R01357; MetaNetX MNXR95136

15. methylmalonyl-CoA epimerase, EC 5.1.99.1
   (R)-methylmalonyl-CoA(5-) ⇌ (S)-methylmalonyl-CoA(5-)  (cytoplasm)
   Genes: HK43_RS18890
   MetaNetX MNXR83385

Subsystem: Propanoate metabolism